# Biosynthesis of secondary metabolites - Streptococcus koreensis (part 1 of 2)
KEGG pathway ski01110
Organism: Streptococcus koreensis (Prokaryotes > Bacteria > Bacilli > Streptococcus)
Genes are placed on KEGG's reference pathway by orthology. The organism may not use every step.
Class: Pathway map

[Valine/isoleucine biosynthesis, pyruvate => valine / 2-oxobutanoate => isoleucine (module M00019, complete in this genome)]
Step 1: Pyruvate <=> (S)-2-Acetolactate. (S)-2-Acetolactate + CO2 <=> 2 Pyruvate (R00226, EC 2.2.1.6). Catalysed by acetolactate synthase I/II/III large subunit: D7D50_01055; acetolactate synthase I/III small subunit: ilvN (D7D50_01050).
Step 2: (S)-2-Acetolactate <=> 3-Hydroxy-3-methyl-2-oxobutanoic acid (R05071, EC 1.1.1.86). Catalysed by ketol-acid reductoisomerase: ilvC (D7D50_01045).
Step 3: 3-Hydroxy-3-methyl-2-oxobutanoic acid <=> (R)-2,3-Dihydroxy-3-methylbutanoate. (R)-2,3-Dihydroxy-3-methylbutanoate + NADP+ <=> 3-Hydroxy-3-methyl-2-oxobutanoic acid + NADPH + H+ (R04440, EC 1.1.1.86). Catalysed by ketol-acid reductoisomerase: ilvC.
* Alternative to steps 2-3: (S)-2-Acetolactate => (R)-2,3-Dihydroxy-3-methylbutanoate. (R)-2,3-Dihydroxy-3-methylbutanoate + NADP+ <=> (S)-2-Acetolactate + NADPH + H+ (R04439, EC 1.1.1.86). Catalysed by ketol-acid reductoisomerase: ilvC.
Step 4: (R)-2,3-Dihydroxy-3-methylbutanoate <=> 3-Methyl-2-oxobutanoic acid. (R)-2,3-Dihydroxy-3-methylbutanoate <=> 3-Methyl-2-oxobutanoic acid + H2O (R04441, EC 4.2.1.9). Catalysed by dihydroxy-acid dehydratase: ilvD (D7D50_02600).
Step 5: 3-Methyl-2-oxobutanoic acid <=> L-Valine. L-Valine + 2-Oxoglutarate <=> 3-Methyl-2-oxobutanoic acid + L-Glutamate (R01214, EC 2.6.1.42). Catalysed by branched-chain amino acid aminotransferase: D7D50_08255.
Step 6: New starting compound: 2-Oxobutanoate <=> (S)-2-Aceto-2-hydroxybutanoate. Pyruvate + 2-Oxobutanoate <=> (S)-2-Aceto-2-hydroxybutanoate + CO2 (R08648, EC 2.2.1.6). Catalysed by acetolactate synthase I/II/III large subunit: D7D50_01055; acetolactate synthase I/III small subunit: ilvN.
Step 7: (S)-2-Aceto-2-hydroxybutanoate <=> (R)-3-Hydroxy-3-methyl-2-oxopentanoate (R05069, EC 1.1.1.86). Catalysed by ketol-acid reductoisomerase: ilvC.
Step 8: (R)-3-Hydroxy-3-methyl-2-oxopentanoate <=> (R)-2,3-Dihydroxy-3-methylpentanoate. (R)-2,3-Dihydroxy-3-methylpentanoate + NADP+ <=> (R)-3-Hydroxy-3-methyl-2-oxopentanoate + NADPH + H+ (R05068, EC 1.1.1.86). Catalysed by ketol-acid reductoisomerase: ilvC.
Step 9: (R)-2,3-Dihydroxy-3-methylpentanoate <=> (S)-3-Methyl-2-oxopentanoic acid. (R)-2,3-Dihydroxy-3-methylpentanoate <=> (S)-3-Methyl-2-oxopentanoic acid + H2O (R05070, EC 4.2.1.9). Catalysed by dihydroxy-acid dehydratase: ilvD.
Step 10: (S)-3-Methyl-2-oxopentanoic acid <=> L-Isoleucine. L-Isoleucine + 2-Oxoglutarate <=> (S)-3-Methyl-2-oxopentanoic acid + L-Glutamate (R02199, EC 2.6.1.42). Catalysed by branched-chain amino acid aminotransferase: D7D50_08255.

[Tryptophan biosynthesis, chorismate => tryptophan (module M00023, complete in this genome)]
Step 1: Chorismate <=> Anthranilate. Chorismate + Ammonia <=> Anthranilate + Pyruvate + H2O (R00985, EC 4.1.3.27). Catalysed by anthranilate synthase component I: trpE (D7D50_06690); anthranilate synthase component II: D7D50_06695. Alternatively: Chorismate + L-Glutamine <=> Anthranilate + Pyruvate + L-Glutamate (R00986, EC 4.1.3.27). Catalysed by anthranilate synthase component I: trpE; anthranilate synthase component II: D7D50_06695.
Step 2: Anthranilate <=> N-(5-Phospho-D-ribosyl)anthranilate. N-(5-Phospho-D-ribosyl)anthranilate + Diphosphate <=> Anthranilate + 5-Phospho-alpha-D-ribose 1-diphosphate (R01073, EC 2.4.2.18). Catalysed by anthranilate phosphoribosyltransferase: trpD (D7D50_06700).
Step 3: N-(5-Phospho-D-ribosyl)anthranilate <=> 1-(2-Carboxyphenylamino)-1-deoxy-D-ribulose 5-phosphate (R03509, EC 5.3.1.24). Catalysed by phosphoribosylanthranilate isomerase: D7D50_06710.
Step 4: 1-(2-Carboxyphenylamino)-1-deoxy-D-ribulose 5-phosphate <=> Indoleglycerol phosphate. 1-(2-Carboxyphenylamino)-1-deoxy-D-ribulose 5-phosphate <=> Indoleglycerol phosphate + CO2 + H2O (R03508, EC 4.1.1.48). Catalysed by indole-3-glycerol phosphate synthase: trpC (D7D50_06705).
Step 5: Indoleglycerol phosphate <=> L-Tryptophan. L-Serine + Indoleglycerol phosphate <=> L-Tryptophan + D-Glyceraldehyde 3-phosphate + H2O (R02722, EC 4.2.1.20). Catalysed by tryptophan synthase alpha chain: D7D50_06720; tryptophan synthase beta chain: trpB (D7D50_00225), trpB (D7D50_06715).

[Threonine biosynthesis, aspartate => homoserine => threonine (module M00018, complete in this genome)]
Step 1: L-Aspartate <=> 4-Phospho-L-aspartate. ATP + L-Aspartate <=> ADP + 4-Phospho-L-aspartate (R00480, EC 2.7.2.4). Catalysed by aspartate kinase: D7D50_00895.
Step 2: 4-Phospho-L-aspartate <=> L-Aspartate 4-semialdehyde. L-Aspartate 4-semialdehyde + Orthophosphate + NADP+ <=> 4-Phospho-L-aspartate + NADPH + H+ (R02291, EC 1.2.1.11). Catalysed by aspartate-semialdehyde dehydrogenase: D7D50_08085.
Step 3: L-Aspartate 4-semialdehyde <=> L-Homoserine. L-Homoserine + NAD+ <=> L-Aspartate 4-semialdehyde + NADH + H+ (R01773, EC 1.1.1.3). Catalysed by homoserine dehydrogenase: D7D50_06835. Alternatively: L-Homoserine + NADP+ <=> L-Aspartate 4-semialdehyde + NADPH + H+ (R01775, EC 1.1.1.3). Catalysed by homoserine dehydrogenase: D7D50_06835.
Step 4: L-Homoserine <=> O-Phospho-L-homoserine. ATP + L-Homoserine <=> ADP + O-Phospho-L-homoserine (R01771, EC 2.7.1.39). Catalysed by homoserine kinase: D7D50_06840.
Step 5: O-Phospho-L-homoserine <=> L-Threonine. O-Phospho-L-homoserine + H2O <=> L-Threonine + Orthophosphate (R01466, EC 4.2.3.1). Catalysed by threonine synthase: D7D50_02525.

[Leucine biosynthesis, 2-oxoisovalerate => 2-oxoisocaproate (module M00432, complete in this genome)]
Step 1: 3-Methyl-2-oxobutanoic acid + Acetyl-CoA <=> alpha-Isopropylmalate. alpha-Isopropylmalate + CoA <=> Acetyl-CoA + 3-Methyl-2-oxobutanoic acid + H2O (R01213, EC 2.3.3.13). Catalysed by 2-isopropylmalate synthase: D7D50_08350.
Step 2: alpha-Isopropylmalate <=> (2R,3S)-3-Isopropylmalate. alpha-Isopropylmalate <=> 2-Isopropylmaleate + H2O (R03968, EC 4.2.1.33). Catalysed by 3-isopropylmalate/(R)-2-methylmalate dehydratase large subunit: leuC (D7D50_08335); 3-isopropylmalate/(R)-2-methylmalate dehydratase small subunit: leuD (D7D50_08330). Then: (2R,3S)-3-Isopropylmalate <=> 2-Isopropylmaleate + H2O (R04001, EC 4.2.1.33). Catalysed by 3-isopropylmalate/(R)-2-methylmalate dehydratase large subunit: leuC; 3-isopropylmalate/(R)-2-methylmalate dehydratase small subunit: leuD.
Step 3: (2R,3S)-3-Isopropylmalate => 4-Methyl-2-oxopentanoate. (2R,3S)-3-Isopropylmalate + NAD+ <=> (2S)-2-Isopropyl-3-oxosuccinate + NADH + H+ (R04426, EC 1.1.1.85). Catalysed by 3-isopropylmalate dehydrogenase: leuB (D7D50_08345). Then: 4-Methyl-2-oxopentanoate + CO2 <=> (2S)-2-Isopropyl-3-oxosuccinate (R01652). Non-enzymatic.

[dTDP-L-Rha biosynthesis, Glc-1P => dTDP-L-Rha (module M00793, complete in this genome)]
Step 1: D-Glucose 1-phosphate <=> dTDP-glucose. dTTP + D-Glucose 1-phosphate <=> Diphosphate + dTDP-glucose (R02328, EC 2.7.7.24). Catalysed by glucose-1-phosphate thymidylyltransferase: rfbA (D7D50_08700).
Step 2: dTDP-glucose <=> dTDP-4-oxo-6-deoxy-D-glucose. dTDP-glucose <=> dTDP-4-oxo-6-deoxy-D-glucose + H2O (R06513, EC 4.2.1.46). Catalysed by dTDP-glucose 4,6-dehydratase: rfbB (D7D50_08690).
Step 3: dTDP-4-oxo-6-deoxy-D-glucose <=> dTDP-4-dehydro-beta-L-rhamnose (R06514, EC 5.1.3.13). Catalysed by dTDP-4-dehydrorhamnose 3,5-epimerase: D7D50_08695.
Step 4: dTDP-4-dehydro-beta-L-rhamnose <=> dTDP-L-rhamnose. dTDP-L-rhamnose + NADP+ <=> dTDP-4-dehydro-beta-L-rhamnose + NADPH + H+ (R02777, EC 1.1.1.133). Catalysed by dTDP-4-dehydrorhamnose reductase: rfbD (D7D50_06920).

[C10-C20 isoprenoid biosynthesis, bacteria (module M00364, complete in this genome)]
Step 1: Dimethylallyl diphosphate + Isopentenyl diphosphate <=> Geranyl diphosphate. Dimethylallyl diphosphate + Isopentenyl diphosphate <=> Diphosphate + Geranyl diphosphate (R01658, EC 2.5.1.1). Catalysed by geranylgeranyl diphosphate synthase, type II: D7D50_00055.
Step 2: Geranyl diphosphate + Isopentenyl diphosphate <=> trans,trans-Farnesyl diphosphate. Geranyl diphosphate + Isopentenyl diphosphate <=> Diphosphate + trans,trans-Farnesyl diphosphate (R02003, EC 2.5.1.10). Catalysed by geranylgeranyl diphosphate synthase, type II: D7D50_00055.
Step 3: trans,trans-Farnesyl diphosphate + Isopentenyl diphosphate <=> Geranylgeranyl diphosphate. trans,trans-Farnesyl diphosphate + Isopentenyl diphosphate <=> Diphosphate + Geranylgeranyl diphosphate (R02061, EC 2.5.1.29). Catalysed by geranylgeranyl diphosphate synthase, type II: D7D50_00055.

[Cysteine biosynthesis, serine => cysteine (module M00021, complete in this genome)]
Step 1: L-Serine <=> O-Acetyl-L-serine. L-Serine + Acetyl-CoA <=> O-Acetyl-L-serine + CoA (R00586, EC 2.3.1.30). Catalysed by serine O-acetyltransferase: cysE (D7D50_04635).
Step 2: O-Acetyl-L-serine + Hydrogen sulfide <=> L-Cysteine. O-Acetyl-L-serine + Hydrogen sulfide <=> L-Cysteine + Acetate (R00897, EC 2.5.1.47). Catalysed by cysteine synthase: cysK (D7D50_00485).

[Lysine biosynthesis, DAP aminotransferase pathway, aspartate => lysine (module M00527, partly present)]
Step 1: L-Aspartate <=> 4-Phospho-L-aspartate. Reaction R00480 (D7D50_00895), as in step 1 of module M00018.
Step 2: 4-Phospho-L-aspartate <=> L-Aspartate 4-semialdehyde. Reaction R02291 (D7D50_08085), as in step 2 of module M00018.
Step 3: L-Aspartate 4-semialdehyde <=> (2S,4S)-4-Hydroxy-2,3,4,5-tetrahydrodipicolinate. L-Aspartate 4-semialdehyde + Pyruvate <=> (2S,4S)-4-Hydroxy-2,3,4,5-tetrahydrodipicolinate + H2O (R10147, EC 4.3.3.7). Catalysed by 4-hydroxy-tetrahydrodipicolinate synthase: dapA (D7D50_08080).
Step 4: (2S,4S)-4-Hydroxy-2,3,4,5-tetrahydrodipicolinate <=> 2,3,4,5-Tetrahydrodipicolinate. 2,3,4,5-Tetrahydrodipicolinate + NAD+ + H2O <=> (2S,4S)-4-Hydroxy-2,3,4,5-tetrahydrodipicolinate + NADH + H+ (R04198, EC 1.17.1.8). Catalysed by 4-hydroxy-tetrahydrodipicolinate reductase: D7D50_07665. Alternatively: 2,3,4,5-Tetrahydrodipicolinate + NADP+ + H2O <=> (2S,4S)-4-Hydroxy-2,3,4,5-tetrahydrodipicolinate + NADPH + H+ (R04199, EC 1.17.1.8). Catalysed by 4-hydroxy-tetrahydrodipicolinate reductase: D7D50_07665.
Step 5: 2,3,4,5-Tetrahydrodipicolinate <=> LL-2,6-Diaminoheptanedioate. Reaction R07613. No gene is listed for this step.
Step 6: LL-2,6-Diaminoheptanedioate <=> meso-2,6-Diaminoheptanedioate. Reaction R02735. No gene is listed for this step.
Step 7: meso-2,6-Diaminoheptanedioate <=> L-Lysine. meso-2,6-Diaminoheptanedioate <=> L-Lysine + CO2 (R00451, EC 4.1.1.20). Catalysed by diaminopimelate decarboxylase: D7D50_05630.

[Shikimate pathway, phosphoenolpyruvate + erythrose-4P => chorismate (module M00022, partly present)]
Step 1: Phosphoenolpyruvate + D-Erythrose 4-phosphate <=> 2-Dehydro-3-deoxy-D-arabino-heptonate 7-phosphate. Phosphoenolpyruvate + D-Erythrose 4-phosphate + H2O <=> 2-Dehydro-3-deoxy-D-arabino-heptonate 7-phosphate + Orthophosphate (R01826, EC 2.5.1.54). Catalysed by 3-deoxy-7-phosphoheptulonate synthase: D7D50_05245.
Step 2: 2-Dehydro-3-deoxy-D-arabino-heptonate 7-phosphate <=> 3-Dehydroquinate. 2-Dehydro-3-deoxy-D-arabino-heptonate 7-phosphate <=> 3-Dehydroquinate + Orthophosphate (R03083, EC 4.2.3.4). Catalysed by 3-dehydroquinate synthase: D7D50_07135.
Step 3: 3-Dehydroquinate <=> 3-Dehydroshikimate. 3-Dehydroquinate <=> 3-Dehydroshikimate + H2O (R03084, EC 4.2.1.10). Catalysed by 3-dehydroquinate dehydratase I: D7D50_07125.
Step 4: 3-Dehydroshikimate <=> Shikimate. Reaction R02413. No gene is listed for this step.
Step 5: Shikimate <=> Shikimate 3-phosphate. ATP + Shikimate <=> ADP + Shikimate 3-phosphate (R02412, EC 2.7.1.71). Catalysed by shikimate kinase: D7D50_07165.
Step 6: Shikimate 3-phosphate <=> 5-O-(1-Carboxyvinyl)-3-phosphoshikimate. Phosphoenolpyruvate + Shikimate 3-phosphate <=> Orthophosphate + 5-O-(1-Carboxyvinyl)-3-phosphoshikimate (R03460, EC 2.5.1.19). Catalysed by 3-phosphoshikimate 1-carboxyvinyltransferase: aroA (D7D50_07160).
Step 7: 5-O-(1-Carboxyvinyl)-3-phosphoshikimate <=> Chorismate. 5-O-(1-Carboxyvinyl)-3-phosphoshikimate <=> Chorismate + Orthophosphate (R01714, EC 4.2.3.5). Catalysed by chorismate synthase: aroC (D7D50_07140).

[C5 isoprenoid biosynthesis, mevalonate pathway (module M00095, partly present)]
Step 1: Acetyl-CoA <=> Acetoacetyl-CoA. Reaction R00238. No gene is listed for this step.
Step 2: Acetoacetyl-CoA + Acetyl-CoA <=> (S)-3-Hydroxy-3-methylglutaryl-CoA. (S)-3-Hydroxy-3-methylglutaryl-CoA + CoA <=> Acetyl-CoA + H2O + Acetoacetyl-CoA (R01978, EC 2.3.3.10). Catalysed by hydroxymethylglutaryl-CoA synthase: D7D50_04470.
Step 3: (S)-3-Hydroxy-3-methylglutaryl-CoA <=> (R)-Mevalonate. Reaction R02082. No gene is listed for this step.
Step 4: (R)-Mevalonate <=> (R)-5-Phosphomevalonate. ATP + (R)-Mevalonate <=> ADP + (R)-5-Phosphomevalonate (R02245, EC 2.7.1.36). Catalysed by mevalonate kinase: mvk (D7D50_04445).
Step 5: (R)-5-Phosphomevalonate <=> (R)-5-Diphosphomevalonate. ATP + (R)-5-Phosphomevalonate <=> ADP + (R)-5-Diphosphomevalonate (R03245, EC 2.7.4.2). Catalysed by phosphomevalonate kinase: D7D50_04455.
Step 6: (R)-5-Diphosphomevalonate <=> Isopentenyl diphosphate. ATP + (R)-5-Diphosphomevalonate <=> ADP + Orthophosphate + Isopentenyl diphosphate + CO2 (R01121, EC 4.1.1.33). Catalysed by diphosphomevalonate decarboxylase: mvaD (D7D50_04450).
Step 7: Isopentenyl diphosphate <=> Dimethylallyl diphosphate (R01123, EC 5.3.3.2). Catalysed by isopentenyl-diphosphate Delta-isomerase: D7D50_04460.

[Trehalose biosynthesis, D-glucose-1P => trehalose (module M00565, partly present)]
Step 1: D-Glucose 1-phosphate <=> ADP-glucose. ATP + D-Glucose 1-phosphate <=> Diphosphate + ADP-glucose (R00948, EC 2.7.7.27). Catalysed by glucose-1-phosphate adenylyltransferase: glgD (D7D50_09430), D7D50_09435.
Step 2: ADP-glucose <=> Amylose. ADP-glucose + Amylose <=> ADP + Amylose (R02421, EC 2.4.1.21). Catalysed by starch synthase: glgA (D7D50_09425).
Step 3: Amylose <=> Starch (R02110, EC 2.4.1.18). Catalysed by 1,4-alpha-glucan branching enzyme: glgB (D7D50_09440).
Step 4: Starch <=> Maltodextrin. Reaction R11261. No gene is listed for this step.
Step 5: Maltodextrin <=> 1-alpha-D-[(1->4)-alpha-D-Glucosyl](n-1)-alpha-D-glucopyranoside. Reaction R01824. No gene is listed for this step.
Step 6: 1-alpha-D-[(1->4)-alpha-D-Glucosyl](n-1)-alpha-D-glucopyranoside <=> alpha,alpha-Trehalose. Reaction R11256. No gene is listed for this step.

[Ornithine-ammonia cycle (module M00978, partly present)]
Step 1: Ammonia <=> L-Glutamine. ATP + L-Glutamate + Ammonia <=> ADP + Orthophosphate + L-Glutamine (R00253, EC 6.3.1.2). Catalysed by glutamine synthetase: glnA (D7D50_04175).
Step 2: L-Glutamine <=> Carbamoyl phosphate. 2 ATP + L-Glutamine + HCO3- + H2O <=> 2 ADP + Orthophosphate + L-Glutamate + Carbamoyl phosphate (R00575, EC 6.3.5.5). Catalysed by carbamoyl-phosphate synthase large subunit: D7D50_07545; carbamoyl-phosphate synthase small subunit: D7D50_07540.
Step 3: Carbamoyl phosphate <=> L-Citrulline. Carbamoyl phosphate + L-Ornithine <=> Orthophosphate + L-Citrulline (R01398, EC 2.1.3.3). Catalysed by ornithine carbamoyltransferase: argF (D7D50_09590).
Step 4: L-Citrulline <=> N-(L-Arginino)succinate. Reaction R01954. No gene is listed for this step.
Step 5: N-(L-Arginino)succinate <=> L-Arginine. Reaction R01086. No gene is listed for this step.
Step 6: L-Arginine <=> CO2 + Ammonia. Reaction R13308. No gene is listed for this step.

[Phenylalanine biosynthesis, chorismate => phenylpyruvate => phenylalanine (module M00024, partly present)]
Step 1: Chorismate <=> Prephenate (R01715, EC 5.4.99.5). Catalysed by chorismate mutase: D7D50_08520.
Step 2: Prephenate <=> Phenylpyruvate. Prephenate <=> Phenylpyruvate + H2O + CO2 (R01373, EC 4.2.1.51). Catalysed by prephenate dehydratase: pheA (D7D50_07170).
Step 3: Phenylpyruvate <=> L-Phenylalanine. Reaction R00694. No gene is listed for this step.

[Further reactions]
* (S)-3-Hydroxy-3-methylglutaryl-CoA <=> (R)-Mevalonate. (R)-Mevalonate + CoA + 2 NAD+ <=> (S)-3-Hydroxy-3-methylglutaryl-CoA + 2 NADH + 2 H+ (R02081, EC 1.1.1.88). Catalysed by hydroxymethylglutaryl-CoA reductase: D7D50_04465.
* Protoporphyrin <=> Heme. Protoporphyrin + Fe2+ <=> Heme + 2 H+ (R00310, EC 4.98.1.1). Catalysed by protoporphyrin/coproporphyrin ferrochelatase: hemH (D7D50_08875).
* 2-Phosphoglycolate <=> Glycolate. 2-Phosphoglycolate + H2O <=> Glycolate + Orthophosphate (R01334, EC 3.1.3.18). Catalysed by phosphoglycolate phosphatase: D7D50_03245.
* Glycine <=> L-Serine. 5,10-Methylenetetrahydrofolate + Glycine + H2O <=> Tetrahydrofolate + L-Serine (R00945, EC 2.1.2.1). Catalysed by glycine hydroxymethyltransferase: D7D50_07890.
* Glycine <=> Ammonia. Glycine + Tetrahydrofolate + NAD+ <=> 5,10-Methylenetetrahydrofolate + Ammonia + CO2 + NADH + H+ (R01221, EC 1.4.1.27). Catalysed by dihydrolipoyl dehydrogenase: lpdA (D7D50_08000).
* 5-Amino-6-(5'-phospho-D-ribitylamino)uracil <=> 5-Amino-6-(1-D-ribitylamino)uracil. 5-Amino-6-(5'-phospho-D-ribitylamino)uracil + H2O <=> 5-Amino-6-(1-D-ribitylamino)uracil + Orthophosphate (R07280, EC 3.1.3.104). Catalysed by 5-amino-6-(5-phospho-D-ribitylamino)uracil phosphatase: D7D50_00795.
* Riboflavin <=> FMN. ATP + Riboflavin <=> ADP + FMN (R00549, EC 2.7.1.26). Catalysed by riboflavin kinase / FMN adenylyltransferase: D7D50_09110.
* FMN <=> FAD. ATP + FMN <=> Diphosphate + FAD (R00161, EC 2.7.7.2). Catalysed by riboflavin kinase / FMN adenylyltransferase: D7D50_09110.
* D-Fructose 6-phosphate <=> D-Mannose 6-phosphate. D-Mannose 6-phosphate <=> D-Fructose 6-phosphate (R00772, EC 5.3.1.8). Catalysed by mannose-6-phosphate isomerase: manA (D7D50_05235).
* Anthraniloyl-CoA <=> 2-Methylquinolin-4-ol. Anthraniloyl-CoA + 2 Malonyl-CoA <=> 2-Methylquinolin-4-ol + 3 CO2 + 3 CoA (R12049, EC 2.3.1.-). Catalysed by acyl carrier protein: D7D50_00875, D7D50_02890.
* Indoleglycerol phosphate <=> Indole. Indoleglycerol phosphate <=> Indole + D-Glyceraldehyde 3-phosphate (R02340, EC 4.2.1.20). Catalysed by tryptophan synthase alpha chain: D7D50_06720; tryptophan synthase beta chain: trpB.
* L-Methionine <=> S-Adenosyl-L-methionine. Orthophosphate + Diphosphate + S-Adenosyl-L-methionine <=> ATP + L-Methionine + H2O (R00177, EC 2.5.1.6). Catalysed by S-adenosylmethionine synthetase: D7D50_07025.
* L-Arogenate <=> L-Phenylalanine. L-Arogenate <=> L-Phenylalanine + H2O + CO2 (R00691, EC 4.2.1.51). Catalysed by prephenate dehydratase: pheA.
* L-Glutamate + L-Cysteine => gamma-L-Glutamyl-L-cysteine. ATP + L-Glutamate + L-Cysteine <=> ADP + Orthophosphate + gamma-L-Glutamyl-L-cysteine (R00894, EC 6.3.2.2). Catalysed by glutamate---cysteine ligase: gshB (D7D50_01135).
* trans,trans-Farnesyl diphosphate <=> di-trans,poly-cis-Undecaprenyl diphosphate. trans,trans-Farnesyl diphosphate + 8 Isopentenyl diphosphate <=> di-trans,poly-cis-Undecaprenyl diphosphate + 8 Diphosphate (R06447, EC 2.5.1.31). Catalysed by undecaprenyl diphosphate synthase: D7D50_01490.
* Acyl-carrier protein + Malonyl-CoA <=> Malonyl-[acyl-carrier protein]. Malonyl-CoA + Acyl-carrier protein <=> CoA + Malonyl-[acyl-carrier protein] (R01626, EC 2.3.1.39). Catalysed by [acyl-carrier-protein] S-malonyltransferase: fabD (D7D50_00865).
* Acetyl-CoA <=> Malonyl-CoA. ATP + Acetyl-CoA + HCO3- <=> ADP + Orthophosphate + Malonyl-CoA (R00742, EC 6.4.1.2). Catalysed by acetyl-CoA carboxylase, biotin carboxylase subunit: D7D50_00840; acetyl-CoA carboxylase carboxyl transferase subunit alpha: D7D50_00830; acetyl-CoA carboxylase carboxyl transferase subunit beta: D7D50_00835; acetyl-CoA carboxylase biotin carboxyl carrier protein: D7D50_00850.
* Malonyl-CoA <=> Dodecanoyl-[acyl-carrier protein]. Malonyl-CoA + Acetyl-CoA <=> Dodecanoyl-[acyl-carrier protein] (R11671). Catalysed by 3-oxoacyl-[acyl-carrier protein] reductase: fabG (D7D50_00860), D7D50_10000; [acyl-carrier-protein] S-malonyltransferase: fabD.
* Pyruvate <=> Phosphoenolpyruvate. ATP + Pyruvate <=> ADP + Phosphoenolpyruvate (R00200, EC 2.7.1.40). Catalysed by pyruvate kinase: pyk (D7D50_09175).
* Pyruvate <=> Acetyl-CoA. Pyruvate + CoA + NAD+ <=> Acetyl-CoA + CO2 + NADH + H+ (R00209, EC 1.2.1.104). Catalysed by pyruvate dehydrogenase E1 component subunit alpha: D7D50_08015; pyruvate dehydrogenase E1 component subunit beta: D7D50_08010; dihydrolipoyl dehydrogenase: lpdA; pyruvate dehydrogenase E2 component (dihydrolipoyllysine-residue acetyltransferase): D7D50_08005.
* Dimethylallyl diphosphate <=> tRNA containing 6-isopentenyladenosine. Dimethylallyl diphosphate + tRNA adenine <=> Diphosphate + tRNA containing 6-isopentenyladenosine (R01122, EC 2.5.1.75). Catalysed by tRNA dimethylallyltransferase: miaA (D7D50_08815).
* Menaquinone <=> Menaquinol. Menaquinone + H+ + NADH <=> Menaquinol + NAD+ (R02964, EC 1.6.5.2). Catalysed by NAD(P)H dehydrogenase (quinone): D7D50_02205, D7D50_07485.
* Phylloquinol <=> Phylloquinone. Phylloquinone + NADH + H+ <=> Phylloquinol + NAD+ (R03816, EC 1.6.5.2). Catalysed by NAD(P)H dehydrogenase (quinone): D7D50_02205, D7D50_07485.
